One subsystem of 370_genome (pavan-kumar-s/community_modelling), a genome-scale metabolic model of an organism or community that the file does not name: 42 reactions and 2 genes.

1. 2,5-dioxopentanoate:NADP+ 5-oxidoreductase, EC 1.2.1.3, 1.1.1.70
   H2O + NADP + 2,5-Dioxopentanoate <=> 2 H+ + 2-Oxoglutarate + NADPH  (cytosol)
   Genes: NODE_2_449791_447245

2. Acetaldehyde:NAD+ oxidoreductase, EC 1.2.1.3, 1.1.1.70
   H2O + NAD + Acetaldehyde => 2 H+ + NADH + Acetate  (cytosol)
   Genes: NODE_2_449791_447245

3. 3-aminopropanal:NAD+ oxidoreductase, EC 1.2.1.3, 1.1.1.70
   2 H+ + NADH + beta-Alanine <=> H2O + NAD + 3-Aminopropanal  (cytosol)
   Genes: NODE_2_449791_447245

4. D-Glyceraldehyde:NAD+ oxidoreductase, EC 1.2.1.3, 1.1.1.70
   H2O + NAD + D-Glyceraldehyde => 2 H+ + NADH + Glycerate  (cytosol)
   Genes: NODE_2_449791_447245

5. 4-Aminobutyraldehyde:NAD+ oxidoreductase, EC 1.2.1.3, 1.1.1.70
   H2O + NADP + 4-Aminobutanal => 2 H+ + NADPH + GABA  (cytosol)
   Genes: NODE_2_449791_447245

6. Tryptamine:oxygen oxidoreductase(deaminating)(flavin-containing), EC 1.4.3.4, 1.4.3.9
   H2O + O2 + Tryptamine => NH3 + H2O2 + Indoleacetaldehyde  (cytosol)
   Genes: NODE_2_583534_582386

7. Indole-3-acetaldehyde:NAD+ oxidoreductase, EC 1.2.1.3, 1.1.1.70
   H2O + NAD + Indoleacetaldehyde <=> 2 H+ + NADH + Indoleacetate  (cytosol)
   Genes: NODE_2_449791_447245

8. Tyramine:oxygen oxidoreductase(deaminating)(flavin-containing), EC 1.4.3.4, 1.4.3.9
   H2O + O2 + Tyramine => NH3 + H2O2 + 4-Hydroxyphenylacetaldehyde  (cytosol)
   Genes: NODE_2_583534_582386

9. Aminoacetone:oxygen oxidoreductase(deaminating)(flavin-containing), EC 1.4.3.4, 1.4.3.9
   H2O + O2 + Aminoacetone => NH3 + H2O2 + 2-Oxopropanal  (cytosol)
   Genes: NODE_2_583534_582386

10. ALDEHYDE DEHYDROGENASE, EC 1.2.1.3, 1.1.1.70
   H2O + NAD + 2-Oxopropanal => Pyruvate + 2 H+ + NADH  (cytosol)
   Genes: NODE_2_449791_447245

11. 4-[(1R)-2-Amino-1-hydroxyethyl]-1,2-benzenediol:oxygen oxidoreductase(deaminating)(flavin-containing), EC 1.4.3.4, 1.4.3.9
   H2O + O2 + Arterenol => NH3 + H2O2 + 3,4-Dihydroxymandelaldehyde  (cytosol)
   Genes: NODE_2_583534_582386

12. 3,4-Dihydroxymandelaldehyde:NAD+ oxidoreductase, EC 1.2.1.3, 1.1.1.70
   H2O + NAD + 3,4-Dihydroxymandelaldehyde <=> 2 H+ + NADH + Dihydroxymandelic acid  (cytosol)
   Genes: NODE_2_449791_447245

13. 4-aminobutanal:NAD+ 1-oxidoreductase, EC 1.2.1.3, 1.1.1.70
   H2O + NAD + 4-Aminobutanal => 2 H+ + NADH + GABA  (cytosol)
   Genes: NODE_2_449791_447245

14. Phenethylamine:oxygen oxidoreductase (deaminating), EC 1.4.3.4, 1.4.3.9
   H2O + O2 + Phenethylamine => NH3 + H2O2 + alpha-Tolualdehyde  (cytosol)
   Genes: NODE_2_583534_582386

15. 5-Hydroxytryptamine:oxygen oxidoreductase(deaminating)(flavin-containing), EC 1.4.3.4, 1.4.3.9
   H2O + O2 + Serotonin => NH3 + H2O2 + 5-Hydroxyindoleacetaldehyde  (cytosol)
   Genes: NODE_2_583534_582386

16. 5-Hydroxyindoleacetaldehyde:NAD+ oxidoreductase, EC 1.2.1.3, 1.1.1.70
   H2O + NAD + 5-Hydroxyindoleacetaldehyde <=> 2 H+ + NADH + 5-Hydroxyindoleacetate  (cytosol)
   Genes: NODE_2_449791_447245

17. 4-[(1R)-1-Hydroxy-2-(methylamino)ethyl]-1,2-benzenediol:oxygen oxidoreductase(deaminating)(flavin-containing), EC 1.4.3.4, 1.4.3.9
   H2O + O2 + L-Adrenaline => H2O2 + Methanamine + 3,4-Dihydroxymandelaldehyde  (cytosol)
   Genes: NODE_2_583534_582386

18. 2-Propyn-1-al:NAD+ oxidoreductase, EC 1.2.1.3, 1.1.1.70
   H2O + NAD + 2-Propyn-1-al <=> 2 H+ + NADH + Propynoate  (cytosol)
   Genes: NODE_2_449791_447245

19. D-Glucuronolactone:NAD+ oxidoreductase, EC 1.2.1.3, 1.1.1.70
   2 H2O + NAD + Glucurone => 3 H+ + NADH + D-Glucarate  (cytosol)
   Genes: NODE_2_449791_447245

20. 4-Trimethylammoniobutanal:NAD+ 1-oxidoreductase, EC 1.2.1.3, 1.1.1.70
   H2O + NAD + 4-Trimethylammoniobutanal <=> 2 H+ + NADH + gamma-butyrobetaine  (cytosol)
   Genes: NODE_2_449791_447245

21. (S)-Methylmalonate semialdehyde:NAD+ oxidoreductase, EC 1.2.1.3, 1.1.1.70
   H2O + NAD + 3-Oxo-2-methylpropanoate <=> 2 H+ + NADH + Methylmalonate  (cytosol)
   Genes: NODE_2_449791_447245

22. N-Acetylputrescine:oxygen oxidoreductase(deaminating)(flavin-containing), EC 1.4.3.4, 1.4.3.9
   H2O + O2 + N-Acetylputrescine => NH3 + H2O2 + N4-Acetylaminobutanal  (cytosol)
   Genes: NODE_2_583534_582386

23. N4-Acetylaminobutanal:NAD+ oxidoreductase, EC 1.2.1.3, 1.1.1.70
   H2O + NAD + N4-Acetylaminobutanal <=> 2 H+ + NADH + 4-Acetamidobutanoate  (cytosol)
   Genes: NODE_2_449791_447245

24. Imidazole acetaldehyde:NAD+ oxidoreductase, EC 1.2.1.3, 1.1.1.70
   H2O + NAD + Imidazole acetaldehyde <=> 2 H+ + NADH + 4-Imidazoleacetate  (cytosol)
   Genes: NODE_2_449791_447245

25. 4-(2-Aminoethyl)-1,2-benzenediol:oxygen oxidoreductase(deaminating)(flavin-containing), EC 1.4.3.4, 1.4.3.9
   H2O + O2 + Dopamine => NH3 + H2O2 + Protocatechuatealdehyde  (cytosol)
   Genes: NODE_2_583534_582386

26. 3,4-Dihydroxyphenylacetaldehyde:NAD+ oxidoreductase, EC 1.2.1.3, 1.1.1.70
   H2O + NAD + Protocatechuatealdehyde <=> 2 H+ + NADH + Homoprotocatechuate  (cytosol)
   Genes: NODE_2_449791_447245

27. 3alpha,7alpha-Dihydroxy-5beta-cholestan-26-al:NAD+ oxidoreductase, EC 1.2.1.3, 1.1.1.70
   H2O + NAD + 3alpha,7alpha-Dihydroxy-5beta-cholestan-26-al <=> 2 H+ + NADH + 3alpha,7alpha-Dihydroxy-5beta-cholestanate  (cytosol)
   Genes: NODE_2_449791_447245

28. N-Methylhistamine:oxygen oxidoreductase (deaminating) (copper-containing), EC 1.4.3.4, 1.4.3.9
   H2O + O2 + 3-Methylhistamine => NH3 + H2O2 + Methylimidazoleacetaldehyde  (cytosol)
   Genes: NODE_2_583534_582386

29. 3-Methoxytyramine:oxygen oxidoreductase (deaminating) (copper-containing), EC 1.4.3.4, 1.4.3.9
   H2O + O2 + 3-Methoxytyramine => NH3 + H2O2 + 3-Methoxy-4-hydroxyphenylacetaldehyde  (cytosol)
   Genes: NODE_2_583534_582386

30. L-Normetanephrine:oxygen oxidoreductase (deaminating) (copper-containing), EC 1.4.3.4, 1.4.3.9
   H2O + O2 + L-Normetanephrine => NH3 + H2O2 + 3-Methoxy-4-hydroxyphenylglycolaldehyde  (cytosol)
   Genes: NODE_2_583534_582386

31. 3-Methoxy-4-hydroxyphenylglycolaldehyde:NAD+ oxidoreductase, EC 1.2.1.3, 1.1.1.70
   H2O + NAD + 3-Methoxy-4-hydroxyphenylglycolaldehyde <=> 2 H+ + NADH + Vanillylmandelic acid  (cytosol)
   Genes: NODE_2_449791_447245

32. L-Metanephrine:oxygen oxidoreductase (deaminating) (flavin-containing), EC 1.4.3.4, 1.4.3.9
   H2O + O2 + L-Metanephrine => H2O2 + Methanamine + 3-Methoxy-4-hydroxyphenylglycolaldehyde  (cytosol)
   Genes: NODE_2_583534_582386

33. 3-Hydroxykynurenamine:oxygen oxidoreductase(deaminating)(flavin-containing), EC 1.4.3.4, 1.4.3.9
   O2 + 3-Hydroxykynurenamine => NH3 + H2O2 + Quinoline-4,8-diol  (cytosol)
   Genes: NODE_2_583534_582386

34. 5-Hydroxykynurenamine:oxygen oxidoreductase(deaminating)(flavin-containing), EC 1.4.3.4, 1.4.3.9
   O2 + 5-Hydroxykynurenamine => NH3 + H2O2 + Quinoline-4,6-diol  (cytosol)
   Genes: NODE_2_583534_582386

35. Chloroacetaldehyde:NAD+ oxidoreductase, EC 1.2.1.3, 1.1.1.70
   H2O + NAD + 2-Chloroethanal <=> 2 H+ + NADH + Chloroacetic acid  (cytosol)
   Genes: NODE_2_449791_447245

36. Aldehyde:NAD+ oxidoreductase, EC 1.2.1.3, 1.1.1.70
   H2O + NAD + Perillaldehyde <=> 2 H+ + NADH + Perillic acid  (cytosol)
   Genes: NODE_2_449791_447245

37. 1-octanal dehydrogenase (NAD+), EC 1.2.1.3, 1.1.1.70
   H2O + NAD + octanal <=> 2 H+ + NADH + octanoate  (cytosol)
   Genes: NODE_2_449791_447245

38. fatty aldehyde dehydrogenase, EC 1.2.1.3, 1.1.1.70
   H2O + NAD + 1-Octanal <=> 2 H+ + NADH + octanoate  (cytosol)
   Genes: NODE_2_449791_447245

39. didemethylcitalopram:oxygen oxidoreductase(deaminating)(flavin-containing), EC 1.4.3.4, 1.4.3.9
   H2O + O2 + Didemethylcitalopram => NH3 + H2O2 + Citalopram aldehyde  (cytosol)
   Genes: NODE_2_583534_582386

40. Citalopram:oxygen oxidoreductase(deaminating)(flavin-containing), EC 1.4.3.4, 1.4.3.9
   H2O + O2 + Citalopram => H2O2 + Citalopram aldehyde + (CH3)2NH  (cytosol)
   Genes: NODE_2_583534_582386

41. Demethylcitalopram:oxygen oxidoreductase(deaminating)(flavin-containing), EC 1.4.3.4, 1.4.3.9
   H2O + O2 + Demethylcitalopram => H2O2 + Methanamine + Citalopram aldehyde  (cytosol)
   Genes: NODE_2_583534_582386

42. 3-Butyn-1-al:NAD+ oxidoreductase, EC 1.2.1.3, 1.1.1.70
   H2O + NAD + 3-Butyn-1-al <=> 2 H+ + NADH + 3-Butynoate  (cytosol)
   Genes: NODE_2_449791_447245

Subsystem: aromatic biogenic amine degradation (bacteria)